The Consensus Genome-Scale Metabolic Model of Yeast (hongzhonglu/digital_cell_course): RNA degradation
Organism: an organism or community that the file does not name
3 reactions and 7 genes.

reaction | equation | compartment | EC | gene rule | PMID
r_0366: enolase | 2-phospho-D-glyceric acid <=> H2O + phosphoenolpyruvate | cytoplasm | 4.2.1.11 | COBRAProtein943 or COBRAProtein375 or COBRAProtein424 or COBRAProtein941 or COBRAProtein942 | 7520111
r_0886: phosphofructokinase | ATP + D-fructose 6-phosphate => ADP + D-fructose 1,6-bisphosphate + H+ | cytoplasm | 2.7.1.11 | COBRAProtein691 or (COBRAProtein370 and COBRAProtein691) | 3007939
r_0887: phosphofructokinase (s7p) | ATP + sedoheptulose 7-phosphate => ADP + H+ + sedoheptulose 1,7-bisphosphate | cytoplasm | 2.7.1.11 | COBRAProtein691 or (COBRAProtein370 and COBRAProtein691) | -

Genes: COBRAProtein943, COBRAProtein375, COBRAProtein424, COBRAProtein941, COBRAProtein942, COBRAProtein691, COBRAProtein370